v1 (niazchebuet/mazie_CH): indole-3-acetate inactivation IX
Organism: Zea mays
3 reactions and 10 genes.
The model file names no subsystems; reactions are grouped by the subsystem or pathway that their identifiers have in BiGG, VMH, KEGG or MetaCyc, so a group may be only a fragment of its pathway.

1. UDPglucose indole-3-acetate beta-D-glucosyltransferase (R03094[d])
   UDP-Glucose + Indole Acetate Auxin → UDP + Indole-3-Acetyl-Beta-1-D-Glucoside  ( Mesophyll cytosol)
   Genes: LOC100285032 [GRMZM2G035282] or LOC103641506 [GRMZM2G063042] or LOC100285032 [GRMZM2G035282] or LOC100274322 [GRMZM2G095280] or LOC100285032 [GRMZM2G035282] or LOC100279371 [GRMZM2G065617] or LOC100285032 [GRMZM2G035282] or LOC100193288 [GRMZM2G128504] or LOC100285032 [GRMZM2G035282] or LOC103653257 [GRMZM2G046994] or LOC100285032 [GRMZM2G035282] or LOC107546776 [GRMZM5G888620] or LOC100285032 [GRMZM2G035282] or LOC103646792 [GRMZM2G334336] or LOC100285032 [GRMZM2G035282] or AC199541.4_FGP007 or LOC100285032 [GRMZM2G035282] or LOC542250 [GRMZM2G024131] or LOC103641506 [GRMZM2G063042] or LOC100274322 [GRMZM2G095280] or LOC103641506 [GRMZM2G063042] or LOC100279371 [GRMZM2G065617] or LOC103641506 [GRMZM2G063042] or LOC100193288 [GRMZM2G128504] or LOC103641506 [GRMZM2G063042] or LOC103653257 [GRMZM2G046994] or LOC103641506 [GRMZM2G063042] or LOC107546776 [GRMZM5G888620] or LOC103641506 [GRMZM2G063042] or LOC103646792 [GRMZM2G334336] or LOC103641506 [GRMZM2G063042] or AC199541.4_FGP007 or LOC103641506 [GRMZM2G063042] or LOC542250 [GRMZM2G024131] or LOC100274322 [GRMZM2G095280] or LOC100279371 [GRMZM2G065617] or LOC100274322 [GRMZM2G095280] or LOC100193288 [GRMZM2G128504] or LOC100274322 [GRMZM2G095280] or LOC103653257 [GRMZM2G046994] or LOC100274322 [GRMZM2G095280] or LOC107546776 [GRMZM5G888620] or LOC100274322 [GRMZM2G095280] or LOC103646792 [GRMZM2G334336] or LOC100274322 [GRMZM2G095280] or AC199541.4_FGP007 or LOC100274322 [GRMZM2G095280] or LOC542250 [GRMZM2G024131] or LOC100279371 [GRMZM2G065617] or LOC100193288 [GRMZM2G128504] or LOC100279371 [GRMZM2G065617] or LOC103653257 [GRMZM2G046994] or LOC100279371 [GRMZM2G065617] or LOC107546776 [GRMZM5G888620] or LOC100279371 [GRMZM2G065617] or LOC103646792 [GRMZM2G334336] or LOC100279371 [GRMZM2G065617] or AC199541.4_FGP007 or LOC100279371 [GRMZM2G065617] or LOC542250 [GRMZM2G024131] or LOC100193288 [GRMZM2G128504] or LOC103653257 [GRMZM2G046994] or LOC100193288 [GRMZM2G128504] or LOC107546776 [GRMZM5G888620] or LOC100193288 [GRMZM2G128504] or LOC103646792 [GRMZM2G334336] or LOC100193288 [GRMZM2G128504] or AC199541.4_FGP007 or LOC100193288 [GRMZM2G128504] or LOC542250 [GRMZM2G024131] or LOC103653257 [GRMZM2G046994] or LOC107546776 [GRMZM5G888620] or LOC103653257 [GRMZM2G046994] or LOC103646792 [GRMZM2G334336] or LOC103653257 [GRMZM2G046994] or AC199541.4_FGP007 or LOC103653257 [GRMZM2G046994] or LOC542250 [GRMZM2G024131] or LOC107546776 [GRMZM5G888620] or LOC103646792 [GRMZM2G334336] or LOC107546776 [GRMZM5G888620] or AC199541.4_FGP007 or LOC107546776 [GRMZM5G888620] or LOC542250 [GRMZM2G024131] or LOC103646792 [GRMZM2G334336] or AC199541.4_FGP007 or LOC103646792 [GRMZM2G334336] or LOC542250 [GRMZM2G024131] or AC199541.4_FGP007 or LOC542250 [GRMZM2G024131]

2. Indole-3-acetyl-beta-1-D-glucoside myo-inositol indoleacetyltransferase (R04333[d])
   Myo-Inositol + Indole-3-Acetyl-Beta-1-D-Glucoside → Alpha-Glucose + Indole-3-Acetyl-Myo-Inositol  ( Mesophyll cytosol)

3. UDP-alpha-D-galactose (indol-3-yl)acetyl-myo-inositol 5-O-D-galactosyltransferase (R04334[d])
   UDP-Alpha-D-Galactose + Indole-3-Acetyl-Myo-Inositol → UDP + 5-O-(Indol-3-Ylacetyl-Myo-Inositol) D-Galactoside  ( Mesophyll cytosol)